Cardiolipin Biosynthesis CL(i-14:0/i-15:0/a-17:0/i-19:0)[rac] (PW449980)

Organism: Homo sapiens
Category: Metabolic

Summary
Cardiolipin (CL) is an important component of the inner mitochondrial membrane where it constitutes about 20% of the total lipid composition. It is essential for the optimal function of numerous enzymes that are involved in mitochondrial energy metabolism (Wikipedia). Cardiolipin biosynthesis occurs mainly in the mitochondria, but there also exists an alternative synthesis route for CDP-diacylglycerol that takes place in the endoplasmic reticulum. This second route may supplement this pathway. All membrane-localized enzymes are coloured dark green in the image. First, dihydroxyacetone phosphate (or glycerone phosphate) from glycolysis is used by the cytosolic enzyme glycerol-3-phosphate dehydrogenase [NAD(+)] to synthesize sn-glycerol 3-phosphate. Second, the mitochondrial outer membrane enzyme glycerol-3-phosphate acyltransferase esterifies an acyl-group to the sn-1 position of sn-glycerol 3-phosphate to form 1-acyl-sn-glycerol 3-phosphate (lysophosphatidic acid or LPA). Third, the enzyme 1-acyl-sn-glycerol-3-phosphate acyltransferase converts LPA into phosphatidic acid (PA or 1,2-diacyl-sn-glycerol 3-phosphate) by esterifying an acyl-group to the sn-2 position of the glycerol backbone. PA is then transferred to the inner mitochondrial membrane to continue cardiolipin synthesis. Fourth, magnesium-dependent phosphatidate cytidylyltransferase catalyzes the conversion of PA into CDP-diacylglycerol. Fifth, CDP-diacylglycerol--glycerol-3-phosphate 3-phosphatidyltransferase synthesizes phosphatidylglycerophosphate (PGP). Sixth, phosphatidylglycerophosphatase and protein-tyrosine phosphatase dephosphorylates PGP to form phosphatidylglycerol (PG). Last, cardiolipin synthase catalyzes the synthesis of cardiolipin by transferring a phosphatidyl group from a second CDP-diacylglycerol to PG. It requires a divalent metal cation cofactor.

Reactions among these elements
1. Dihydroxyacetone phosphate + NADH => Glycerol 3-phosphate + NAD; catalyst: Glycerol-3-phosphate dehydrogenase [NAD(+)], cytoplasmic (GPD1)
2. Isotetradecanoyl-CoA + Glycerol 3-phosphate => Coenzyme A + LysoPA(i-14:0/0:0); catalyst: Glycerol-3-phosphate acyltransferase (GPAM)
3. LysoPA(i-14:0/0:0) + Isopentadecanoyl-CoA => PA(i-14:0/i-15:0) + Coenzyme A; catalyst: 1-Acyl-sn-glycerol-3-phosphate acyltransferase epsilon (AGPAT5)
4. Cytidine triphosphate + PA(i-14:0/i-15:0) => Pyrophosphate + CDP-DG(i-14:0/i-15:0); catalyst: Phosphatidate cytidylyltransferase 2 (CDS2)
5. CDP-DG(i-14:0/i-15:0) + Glycerol 3-phosphate => PGP(i-14:0/i-15:0) + Cytidine monophosphate; catalyst: CDP-diacylglycerol--glycerol-3-phosphate 3-phosphatidyltransferase, mitochondrial (PGS1)

Proteins
Glycerol-3-phosphate dehydrogenase [NAD(+)], cytoplasmic (GPD1, P21695); 1-Acyl-sn-glycerol-3-phosphate acyltransferase epsilon (AGPAT5, Q9NUQ2); Phosphatidate cytidylyltransferase 2 (CDS2, O95674); CDP-diacylglycerol--glycerol-3-phosphate 3-phosphatidyltransferase, mitochondrial (PGS1, Q32NB8); Phosphatidylglycerophosphatase and protein-tyrosine phosphatase 1 (PTPMT1, Q8WUK0); Cardiolipin synthase (CRLS1, Q9UJA2); Glycerol-3-phosphate acyltransferase

Genes in the diagram
GPAM

Metabolites
CDP-DG(a-17:0/i-19:0); CDP-DG(i-14:0/i-15:0); Coenzyme A; Cytidine monophosphate; Cytidine triphosphate; Dihydroxyacetone phosphate; Glycerol 3-phosphate; Hydrogen Ion; Isopentadecanoyl-CoA; Isotetradecanoyl-CoA; LysoPA(i-14:0/0:0); NAD; NADH; PA(i-14:0/i-15:0); PG(16:0/16:0); PGP(i-14:0/i-15:0); Phosphate; Pyrophosphate; Water

References
PMID 16678169, PMID 21173190, PMID 22409430, PMID 16460752